Pathway: RNA polymerase - Agrococcus sp. Marseille-Q4369
KEGG pathway agro03020
Organism: Agrococcus sp. Marseille-Q4369 (Prokaryotes > Bacteria > Actinomycetota > Agrococcus)
Derived from the reference map by orthology, which does not show that the pathway is active here.
Class: Genetic Information Processing > Transcription

Genes
- rpoB (JSQ78_07320): DNA-directed RNA polymerase subunit beta [K03043; EC 2.7.7.6]
- rpoC (JSQ78_07315): DNA-directed RNA polymerase subunit beta' [K03046; EC 2.7.7.6]
- JSQ78_06895: DNA-directed RNA polymerase subunit alpha [K03040; EC 2.7.7.6]
- JSQ78_02240: DNA-directed RNA polymerase subunit omega [K03060; EC 2.7.7.6]
